iUsti_purged (iAMB-RWTH-Aachen/Ustilago_maydis-GEM): N10-formyl-tetrahydrofolate biosynthesis
Organism: an organism or community that the file does not name
8 reactions.
The model file names no subsystems; reactions are grouped by the subsystem or pathway that their identifiers have in BiGG, VMH, KEGG or MetaCyc, so a group may be only a fragment of its pathway.

reaction | equation | compartment | EC | gene rule | PMID
5-methyltetrahydrofolate:NAD+ oxidoreductase | H+ + 5,10-methylenetetrahydrofolate + NADH → 5-methyl-tetrahydrofolate + NAD+ | cytoplasm | - | - | -
5-Methyltetrahydrofolate:L-homocysteine S-methyltransferase | 5-methyl-tetrahydrofolate + L-homocysteine → L-methionine + tetrahydrofolate | cytoplasm | - | - | -
glycine synthase | glycine + NAD+ + tetrahydrofolate → CO2 + 5,10-methylenetetrahydrofolate + NADH + ammonium | cytoplasm | - | - | -
5,10-Methylenetetrahydrofolate:glycine hydroxymethyltransferase | L-serine + tetrahydrofolate ⇌ glycine + H2O + 5,10-methylenetetrahydrofolate | cytoplasm | - | - | -
5,10-methylenetetrahydrofolate:NADP+ oxidoreductase | 5,10-methylenetetrahydrofolate + NADP+ ⇌ 5,10-methenyltetrahydrofolate + NADPH | cytoplasm | - | - | -
5,10-Methenyltetrahydrofolate 5-hydrolase(decyclizing) | H2O + 5,10-methenyltetrahydrofolate ⇌ 10-formyl-tetrahydrofolate + H+ | cytoplasm | - | - | -
5,10-Methylenetetrahydrofolate:dUMP C-methyltransferase | dUMP + 5,10-methylenetetrahydrofolate → 7,8-dihydrofolate + dTMP | cytoplasm | - | - | -
5,6,7,8-Tetrahydrofolate:NADP+ oxidoreductase | 7,8-dihydrofolate + H+ + NADPH → NADP+ + tetrahydrofolate | cytoplasm | - | - | -